One subsystem of Path2Models BMID000000142143, a genome-scale metabolic model of Chlamydia trachomatis L2/25667R: 21 reactions and 20 genes.
The model assigns no subsystems; reactions are grouped by the KEGG pathway of their KEGG reaction, so a group may be only a fragment of its pathway. Arrows are two-way because the pipeline did not curate directions.

- H(+) + oxalatosuccinate(3-) <-> CO(2) + 2-oxoglutarate in the intracellular. oxalosuccinate carboxy-lyase (2-oxoglutarate-forming) (EC 1.1.1.41, 1.1.1.42, 4.1.1.-), no gene assigned. KEGG R00268.
- 2 H(+) + 2-oxoglutarate + Thiamine diphosphate <-> CO(2) + 3-Carboxy-1-hydroxypropyl-ThPP in the intracellular. R00621 (EC 1.2.4.2), encoded by L225667R_00056 or L225667R_00057 or L225667R_00416 or L225667R_00587. KEGG R00621.
- [Dihydrolipoyllysine-residue succinyltransferase] S-succinyldihydrolipoyllysine + Thiamine diphosphate <-> 3-Carboxy-1-hydroxypropyl-ThPP + Enzyme N6-(lipoyl)lysine in the intracellular. R03316 (EC 1.2.4.2), encoded by L225667R_00056 or L225667R_00057 or L225667R_00416 or L225667R_00587. KEGG R03316.
- H(+) + [Dihydrolipoyllysine-residue acetyltransferase] S-acetyldihydrolipoyllysine + Thiamine diphosphate <-> 2-Hydroxyethyl-ThPP + Enzyme N6-(lipoyl)lysine in the intracellular. R03270 (EC 1.2.4.1), encoded by L225667R_00251 or L225667R_00252 or L225667R_00253 or L225667R_00587. KEGG R03270.
- H(+) + H(+) + pyruvate + Thiamine diphosphate <-> CO(2) + 2-Hydroxyethyl-ThPP in the intracellular. pyruvate:thiamin diphosphate acetaldehydetransferase (decarboxylating) (EC 1.2.4.1, 2.2.1.6, 4.1.1.1), encoded by L225667R_00251 or L225667R_00252 or L225667R_00253 or L225667R_00587 or MetaCyc_GJU4_259_MONOMER or MetaCyc_GJU4_260_MONOMER or MetaCyc_GJU4_261_MONOMER. KEGG R00014.
- H(+) + oxaloacetate + GTP <-> CO(2) + GDP(2-) + phosphoenolpyruvate in the intracellular. GTP:oxaloacetate carboxy-lyase (adding GTP;phosphoenolpyruvate-forming) (EC 4.1.1.32), encoded by L225667R_00752 or MetaCyc_GJU4_751_MONOMER. KEGG R00431.
- H(+) + CO(2) + phosphoenolpyruvate + IDP <-> ITP(3-) + oxaloacetate in the intracellular. ITP:oxaloacetate carboxy-lyase (adding ITP; phosphoenolpyruvate-forming) (EC 4.1.1.32, 4.1.1.49), encoded by L225667R_00752. KEGG R00726.
- H(+) + phosphate + IDP + succinyl-CoA(5-) <-> CoA + succinate(2-) + ITP(3-) in the intracellular. Succinate:CoA ligase (IDP-forming) (EC 6.2.1.4), encoded by L225667R_00875 or L225667R_00876. KEGG R00727.
- ADP + phosphate + succinyl-CoA(5-) <-> CoA + succinate(2-) + ATP in the intracellular. Succinate:CoA ligase (ADP-forming) (EC 6.2.1.4, 6.2.1.5), encoded by L225667R_00875 or L225667R_00876. KEGG R00405.
- H(+) + CoA + succinate(2-) + GTP <-> GDP(2-) + phosphate + succinyl-CoA(5-) in the intracellular. Succinate:CoA ligase (GDP-forming) (EC 6.2.1.4), encoded by L225667R_00875 or L225667R_00876. KEGG R00432.
- dihydrolipoylprotein + succinyl-CoA(5-) <-> CoA + [Dihydrolipoyllysine-residue succinyltransferase] S-succinyldihydrolipoyllysine in the intracellular. succinyl-CoA:enzyme N6-(dihydrolipoyl)lysine S-succinyltransferase (EC 2.3.1.61), encoded by L225667R_00057 or L225667R_00416 or L225667R_00056 or L225667R_00587. KEGG R02570.
- 2 H(+) + CO(2) + 2 reduced ferredoxin + succinyl-CoA(5-) <-> CoA + 2 oxidized ferredoxin + 2-oxoglutarate in the intracellular. 2-oxoglutarate:ferredoxin oxidoreductase (decarboxylating) (EC 1.2.7.3), encoded by L225667R_00056 or L225667R_00057 or L225667R_00416 or L225667R_00587. KEGG R01197.
- H(+) + CO(2) + reduced ferredoxin + acetyl-CoA(4-) <-> CoA + oxidized ferredoxin + pyruvate in the intracellular. pyruvate:ferredoxin 2-oxidoreductase (CoA-acetylating) (EC 1.2.7.-, 1.2.7.1), encoded by L225667R_00251 or L225667R_00252 or L225667R_00253 or L225667R_00587. KEGG R01196.
- succinate(2-) + Ubiquinone <-> Ubiquinol + fumarate(2-) in the intracellular. Succinate:ubiquinone oxidoreductase (EC 1.3.5.1), encoded by L225667R_00621 or L225667R_00622 or L225667R_00623. KEGG R02164.
- H2O + fumarate(2-) <-> (S)-malate in the intracellular. (S)-malate hydro-lyase (fumarate-forming) (EC 4.2.1.2), encoded by L225667R_00913. KEGG R01082.
- H(+) + NADH(2-) + oxaloacetate <-> NAD(+) + (S)-malate in the intracellular. (S)-malate:NAD+ oxidoreductase (EC 1.1.1.299, 1.1.1.37, 1.1.1.38), encoded by L225667R_00391. KEGG R00342.
- H(+) + NADH(2-) + Enzyme N6-(lipoyl)lysine <-> dihydrolipoylprotein + NAD(+) in the intracellular. enzyme N6-(dihydrolipoyl)lysine:NAD+ oxidoreductase (EC 1.8.1.4), encoded by L225667R_00587 or L225667R_00056 or L225667R_00057 or L225667R_00416 or L225667R_00353 or L225667R_00251 or L225667R_00252 or L225667R_00253. KEGG R07618.
- dihydrolipoylprotein + acetyl-CoA(4-) <-> CoA + [Dihydrolipoyllysine-residue acetyltransferase] S-acetyldihydrolipoyllysine in the intracellular. acetyl-CoA:enzyme N6-(dihydrolipoyl)lysine S-acetyltransferase (EC 2.3.1.12), encoded by L225667R_00253 or L225667R_00251 or L225667R_00252 or L225667R_00587. KEGG R02569.
- CO(2) + ADP + phosphoenolpyruvate <-> ATP + oxaloacetate in the intracellular. ATP:oxaloacetate carboxy-lyase (transphosphorylating;phosphoenolpyruvate-forming) (EC 4.1.1.49), encoded by L225667R_00752 or MetaCyc_GJU4_751_MONOMER. KEGG R00341.
- H2O + acetyl-CoA(4-) + oxaloacetate <-> H(+) + CoA + citrate in the intracellular. acetyl-CoA:oxaloacetate C-acetyltransferase (thioester-hydrolysing) (EC 2.3.3.1, 2.3.3.3, 4.1.3.7), no gene assigned. KEGG R00351.
- H2O + cis-aconitate(3-) <-> citrate in the intracellular. citrate hydro-lyase (cis-aconitate-forming) (EC 4.2.1.3, 4.2.1.4), no gene assigned. KEGG R01325.

Subsystem: Citrate cycle (TCA cycle)